Path2Models BMID000000140242: Lipopolysaccharide biosynthesis
Organism: Treponema primitia (strain ATCC BAA-887 / DSM 12427 / ZAS-2)
3 reactions and 2 genes.
The model assigns no subsystems; reactions are grouped by the KEGG pathway of their KEGG reaction, so a group may be only a fragment of its pathway. Arrows are two-way because the pipeline did not curate directions.

1. D-glycero-beta-D-manno-heptose-7-phosphate aldose-ketose-isomerase (MNXR4759_i), EC 5.3.1.28
   sedoheptulose 7-phosphate(2-) ⇌ D-glycero-beta-D-manno-heptose 7-phosphate  (intracellular)
   Genes: TREPR_2397

2. ATP:D-glycero-alpha-D-manno-heptose 7-phosphate 1-phosphotransferase (MNXR9090_i), EC 2.7.1.168
   H(+) + D-glycero-alpha-D-manno-heptose 1,7-bisphosphate + ADP ⇌ ATP + D-glycero-alpha-D-manno-heptose 7-phosphate  (intracellular)
   Genes: TREPR_2396

3. D-glycero-alpha-D-manno-heptose 7-phosphate aldose-ketose-isomerase (MNXR19003_i), EC 5.3.1.28
   sedoheptulose 7-phosphate(2-) ⇌ D-glycero-alpha-D-manno-heptose 7-phosphate  (intracellular)
   Genes: TREPR_2397

Genes: TREPR_2397, TREPR_2396